Caulobacter crescentus CB15 (ModelSEED/ProjectNotebooks): Pentose and glucuronate interconversions
Organism: Caulobacter vibrioides CB15
10 reactions and 10 genes.
The model file names no subsystems; reactions are grouped by the subsystem or pathway that their identifiers have in BiGG, VMH, KEGG or MetaCyc, so a group may be only a fragment of its pathway.

reaction | equation | compartment | EC | gene rule | PMID
rxn01457: D-Galacturonate ketol-isomerase | D-Galacturonate <-> D-Tagaturonate | cytosol | 5.3.1.12 | peg_1481 | -
rxn01080: D-Glucuronate ketol-isomerase | Glucuronate <-> D-Fructuronate | cytosol | 5.3.1.12 | peg_1481 | -
rxn01775: D-Mannonate:NAD+ 5-oxidoreductase | NAD + D-Mannonate <-> NADH + D-Fructuronate + H+ | cytosol | 1.1.1.57 | peg_1478 | -
rxn01041: D-xylose:NAD+ 1-oxidoreductase | NAD + Xylose <-> NADH + H+ + D-Xylonolactone | cytosol | 1.1.1.121, 1.1.1.175 | peg_818 | -
rxn01751: D-Xylonolactone lactonohydrolase | H2O + D-Xylonolactone -> D-Xylonate + H+ | cytosol | 3.1.1.68 | peg_817 | -
rxn01753: D-Xylonate hydro-lyase | D-Xylonate -> H2O + 2-Dehydro-3-deoxy-D-xylonate | cytosol | 4.2.1.82 | peg_816 | -
rxn00196: 2,5-dioxopentanoate:NADP+ 5-oxidoreductase | NADP + H2O + 2,5-Dioxopentanoate <-> NADPH + 2 H+ + 2-Oxoglutarate | cytosol | 1.2.1.26, 1.2.1.3 | peg_819 | -
rxn00213: UTP:alpha-D-glucose-1-phosphate uridylyltransferase | UTP + Glucose-1-phosphate <-> PPi + UDP-glucose | cytosol | 2.7.7.9 | peg_3611 | -
rxn00211: UDPglucose:NAD+ oxidoreductase | 2 NAD + H2O + UDP-glucose <-> 2 NADH + 3 H+ + UDPglucuronate | cytosol | 1.1.1.22 | peg_2362 or peg_2365 | -
rxn01122: D-Altronate hydro-lyase | D-Altronate -> 2-keto-3-deoxygluconate + H2O | cytosol | 4.2.1.7 | peg_1479 | -

Genes: peg_1481, peg_818, peg_819, peg_817, peg_816, peg_2362, peg_2365, peg_3611, peg_1478, peg_1479